AGORA2 Escherichia coli MS 119 7: Citric acid cycle
Organism: Escherichia coli MS 119 7
26 reactions and 38 genes.

reaction | equation | compartment | EC | gene rule | PMID
aconitase (half-reaction A, Citrate hydro-lyase) | Citrate <-> cis-Aconitate + H2O | cytosol | 4.2.1.3 | HMPREF9346_RS15700 or (HMPREF9346_RS12725 and HMPREF9346_RS12725) | -
aconitase (half-reaction B, Isocitrate hydro-lyase) | cis-Aconitate + H2O <-> Isocitrate | cytosol | 4.2.1.3 | HMPREF9346_RS15700 or (HMPREF9346_RS12725 and HMPREF9346_RS12725) | -
isocitrate dehydrogenase NAD irreversible | Isocitrate + NAD+ -> 2-Oxoglutarate + CO2 + NADH | cytosol | - | - | -
2-oxoglutarate dehydrogenase | 2-Oxoglutarate + H+ + Thiamine diphosphate -> 3-Carboxy-1-hydroxypropyl-ThPP + CO2 | cytosol | 1.2.4.2 | 679206.4.1649_13.peg or 679206.4.2761_12.peg or 679206.4.2762_11.peg | -
3-Carboxy-1-hydroxypropyl-ThPP:lipoamide | 3-Carboxy-1-hydroxypropyl-ThPP + lipoamide <-> S-Succinyldihydrolipoamide + Thiamine diphosphate | cytosol | 1.2.4.2 | 679206.4.1649_13.peg or 679206.4.2761_12.peg or 679206.4.2762_11.peg | -
Isocitrate Dehydrogenase (NADP) | Isocitrate + NADP+ -> 2-Oxoglutarate + CO2 + NADPH | cytosol | 1.1.1.42 | 679206.4.850_7.peg | -
Isocitrate lyase | Isocitrate -> glyoxylate + Succinate | cytosol | 4.1.3.1 | 679206.4.3318_41.peg | -
succinate dehydrogenase | FAD + Succinate -> FADH2 + Fumarate | cytosol | - | - | -
fumarate reductase | Fumarate + Menaquinol 8 -> Menaquinone 8 + Succinate | cytosol | 1.3.99.1 | 679206.4.1018_26.peg or 679206.4.1019_24.peg | -
Malate dehydrogenase (menaquinone 8 as acceptor) | L-malate + Menaquinone 8 -> Menaquinol 8 + Oxaloacetate | cytosol | 1.1.5.4 | 679206.4.2438_40.peg | -
Malate Dehydrogenase | L-malate + NAD+ <-> H+ + NADH + Oxaloacetate | cytosol | 1.1.1.299, 1.1.1.37 | 679206.4.4018_38.peg or 679206.4.4148_38.peg | -
ITP oxaloacetate carboxy lyase adding ITP phosphoenolpyruvate forming, irreversible | ITP(3-) + Oxaloacetate -> CO2 + IDP(3-) + Phosphoenolpyruvate | cytosol | - | HMPREF9346_RS13385 | -
Oxaloacetate synthase, reversible | Citrate + CoA + H+ <-> Acetyl-CoA + H2O + Oxaloacetate | cytosol | 2.3.3.1, 2.3.3.3, 4.1.3.7 | 679206.4.2770.peg | -
phosphoenolpyruvate carboxykinase | ATP + Oxaloacetate -> ADP + CO2 + Phosphoenolpyruvate | cytosol | 4.1.1.49 | HMPREF9346_RS11660 | -
succinate dehydrogenase (irreversible) (menaquinone8) | Menaquinone 8 + Succinate -> Fumarate + Menaquinol 8 | cytosol | - | 679206.4.2767_33.peg or 679206.4.2768_29.peg | -
fumarate reductase | 2-Demethylmenaquinol 8 + Fumarate -> 2-Demethylmenaquinone 8 + Succinate | cytosol | 1.3.99.1 | 679206.4.1018_26.peg or 679206.4.1019_24.peg | -
succinate dehydrogenase (irreversible) | Ubiquinone-8 + Succinate -> Fumarate + Ubiquinol-8 | cytosol | 1.3.5.2 | 679206.4.2767_33.peg or 679206.4.2768_29.peg | -
fumarate reductase | Fumarate + Ubiquinol-8 -> Ubiquinone-8 + Succinate | cytosol | 1.3.99.1 | - | -
succinyl-CoA synthetase (ADP-forming) | ATP + CoA + Succinate <-> ADP + phosphate + Succinyl-CoA | cytosol | 6.2.1.5 | 679206.4.2759_20.peg or 679206.4.2760_21.peg | -
succinyl-CoA:enzyme N6-(dihydrolipoyl)lysine S-succinyltransferase, irreversible | dihydrolipoamide + Succinyl-CoA -> S-Succinyldihydrolipoamide + CoA | cytosol | - | 679206.4.1649_13.peg or 679206.4.2761_12.peg or 679206.4.2762_11.peg | -
Fumarase | Fumarate + H2O <-> L-malate | cytosol | 4.2.1.2 | 679206.4.1002_36.peg or 679206.4.1288_34.peg or 679206.4.1289_36.peg or 679206.4.982_34.peg | -
(S)-Malate:FAD oxidoreductase, irreversible | FAD + L-malate -> FADH2 + Oxaloacetate | cytosol | - | HMPREF9346_RS12260 or WP_000758074.1 | -
Malate dehydrogenase (ubiquinone 8 as acceptor) | L-malate + Ubiquinone-8 -> Oxaloacetate + Ubiquinol-8 | cytosol | 1.1.5.4 | 679206.4.2438_40.peg | -
malic enzyme (NAD) | L-malate + NAD+ -> CO2 + NADH + Pyruvate | cytosol | 1.1.1.38 | HMPREF9346_RS04360 or WP_000433483.1 | -
Citrate Lyase | Citrate -> Acetate + Oxaloacetate | cytosol | 4.1.3.6 | HMPREF9346_RS10390 or HMPREF9346_RS10385 or HMPREF9346_RS10395 | -
succinate dehyrdogenase | FADH2 + Ubiquinone-8 <-> FAD + Ubiquinol-8 | cytosol | 1.3.99.1 | ((HMPREF9346_RS10770 or HMPREF9346_RS18245 or HMPREF9346_RS18490 or WP_000775540.1) and (HMPREF9346_RS10775 or HMPREF9346_RS18495)) or HMPREF9346_RS10760 or HMPREF9346_RS10765 | -

Genes: 679206.4.1649_13.peg, 679206.4.2761_12.peg, 679206.4.2762_11.peg, HMPREF9346_RS15700, HMPREF9346_RS12725, HMPREF9346_RS10390, HMPREF9346_RS10385, HMPREF9346_RS10395, 679206.4.1018_26.peg, 679206.4.1019_24.peg, 679206.4.1002_36.peg, 679206.4.1288_34.peg, 679206.4.1289_36.peg, 679206.4.982_34.peg, 679206.4.850_7.peg, 679206.4.3318_41.peg, HMPREF9346_RS12260, WP_000758074.1, 679206.4.4018_38.peg, 679206.4.4148_38.peg, 679206.4.2438_40.peg, HMPREF9346_RS04360, WP_000433483.1, HMPREF9346_RS13385, 679206.4.2770.peg, HMPREF9346_RS11660, HMPREF9346_RS10770, HMPREF9346_RS18245, HMPREF9346_RS18490, WP_000775540.1, HMPREF9346_RS10775, HMPREF9346_RS18495, HMPREF9346_RS10760, HMPREF9346_RS10765, 679206.4.2767_33.peg, 679206.4.2768_29.peg, 679206.4.2759_20.peg, 679206.4.2760_21.peg